Cardiolipin Biosynthesis CL(a-13:0/i-18:0/i-16:0/i-12:0) (SMP0047375, PW048281)

Organism: Homo sapiens
Category: Disease

Description:
Cardiolipin (CL) is an important component of the inner mitochondrial membrane where it constitutes about 20% of the total lipid composition. It is essential for the optimal function of numerous enzymes that are involved in mitochondrial energy metabolism. (Wikipedia) Cardiolipin biosynthesis occurs mainly in the mitochondria, but there also exists an alternative synthesis route for CDP-diacylglycerol that takes place in the endoplasmic reticulum. This second route may supplement this pathway. All membrane-localized enzymes are coloured dark green in the image. First, dihydroxyacetone phosphate (or glycerone phosphate) from glycolysis is used by the cytosolic enzyme glycerol-3-phosphate dehydrogenase [NAD(+)] to synthesize sn-glycerol 3-phosphate. Second, the mitochondrial outer membrane enzyme glycerol-3-phosphate acyltransferase esterifies an acyl-group to the sn-1 position of sn-glycerol 3-phosphate to form 1-acyl-sn-glycerol 3-phosphate (lysophosphatidic acid or LPA). Third, the enzyme 1-acyl-sn-glycerol-3-phosphate acyltransferase converts LPA into phosphatidic acid (PA or 1,2-diacyl-sn-glycerol 3-phosphate) by esterifying an acyl-group to the sn-2 position of the glycerol backbone. PA is then transferred to the inner mitochondrial membrane to continue cardiolipin synthesis. Fourth, magnesium-dependent phosphatidate cytidylyltransferase catalyzes the conversion of PA into CDP-diacylglycerol. Fifth, CDP-diacylglycerol--glycerol-3-phosphate 3-phosphatidyltransferase synthesizes phosphatidylglycerophosphate (PGP). Sixth, phosphatidylglycerophosphatase and protein-tyrosine phosphatase dephosphorylates PGP to form phosphatidylglycerol (PG). Last, cardiolipin synthase catalyzes the synthesis of cardiolipin by transferring a phosphatidyl group from a second CDP-diacylglycerol to PG. It requires a divalent metal cation cofactor. Newly synthesized cardiolipins undergo remodeling, a process carried out by the enzyme tafazzin. A mutated tafazzin gene disrupts this post-synthetic remodeling and causes Barth syndrome (BTHS), an X-linked human disease (PMID: 16973164). BTHS patients seem to lack acyl specificity and consequently, many potential cardiolipin species can exist (PMID: 16226238).

Steps:
1. NADH + Dihydroxyacetone phosphate + Hydrogen Ion => NAD + Glycerol 3-phosphate; enzyme: Glycerol-3-phosphate dehydrogenase [NAD(+)], cytoplasmic (GPD1)
2. Anteisotridecanoyl-CoA + Glycerol 3-phosphate => Coenzyme A + LPA(a-13:0/0:0); enzyme: Glycerol-3-phosphate acyltransferase 1, mitochondrial (GPAM)
3. Isooctadecanoyl-CoA + LPA(a-13:0/0:0) => Coenzyme A + PA(a-13:0/i-18:0); enzyme: 1-acyl-sn-glycerol-3-phosphate acyltransferase epsilon (AGPAT5)
4. Cytidine triphosphate + PA(a-13:0/i-18:0) => CDP-DG(a-13:0/i-18:0) + Pyrophosphate; enzyme: Phosphatidate cytidylyltransferase 2 (CDS2); EC 2.7.7.41
5. CDP-DG(a-13:0/i-18:0) + Glycerol 3-phosphate => Cytidine monophosphate + PGP(a-13:0/i-18:0); enzyme: CDP-diacylglycerol--glycerol-3-phosphate 3-phosphatidyltransferase, mitochondrial (PGS1); EC 2.7.8.5
6. Water + PGP(a-13:0/i-18:0) => PG(a-13:0/i-18:0) + Phosphate; enzyme: Phosphatidylglycerophosphatase and protein-tyrosine phosphatase 1 (PTPMT1)
7. PG(a-13:0/i-18:0) + CDP-DG(i-16:0/i-12:0) => Cytidine monophosphate + CL(a-13:0/i-18:0/i-16:0/i-12:0); enzyme: Cardiolipin synthase (CRLS1)

Linked pathways:
Glycolysis via Dihydroxyacetone phosphate

Proteins:
Phosphatidate cytidylyltransferase 2 (CDS2, O95674); Cardiolipin synthase (CRLS1, Q9UJA2); CDP-diacylglycerol--glycerol-3-phosphate 3-phosphatidyltransferase, mitochondrial (PGS1, Q32NB8); Glycerol-3-phosphate acyltransferase 1, mitochondrial (GPAM, Q9HCL2); Glycerol-3-phosphate dehydrogenase [NAD(+)], cytoplasmic (GPD1, P21695); Phosphatidylglycerophosphatase and protein-tyrosine phosphatase 1 (PTPMT1, Q8WUK0); 1-acyl-sn-glycerol-3-phosphate acyltransferase epsilon (AGPAT5, Q9NUQ2)

Metabolites:
Anteisotridecanoyl-CoA; CDP-DG(a-13:0/i-18:0); CDP-DG(i-16:0/i-12:0); CL(a-13:0/i-18:0/i-16:0/i-12:0); Coenzyme A; Cytidine monophosphate; Cytidine triphosphate; Dihydroxyacetone phosphate; Glycerol 3-phosphate; Hydrogen Ion; Isooctadecanoyl-CoA; LPA(a-13:0/0:0); NAD; NADH; PA(a-13:0/i-18:0); PG(a-13:0/i-18:0); PGP(a-13:0/i-18:0); Phosphate; Pyrophosphate; Water

References:
PMID 16678169, PMID 21173190, PMID 22409430, PMID 18238778, PMID 16460752, PMID 24549054, PMID 7772607, PMID 14702039, PMID 17974005